Galactose metabolism - Bacillus velezensis JS25R
KEGG pathway bmp00052
Organism: Bacillus velezensis JS25R (Prokaryotes > Bacteria > Bacilli > Bacillus)
Genes are placed on KEGG's reference pathway by orthology. The organism may not use every step.
Class: Metabolism > Carbohydrate metabolism

Galactose degradation, Leloir pathway, galactose => alpha-D-glucose-1P (module M00632, complete in this genome):
1) D-Galactose <=> alpha-D-Galactose (R10619, EC 5.1.3.3). Catalysed by aldose 1-epimerase: galM (NG74_01924).
2) alpha-D-Galactose => alpha-D-Galactose 1-phosphate. ATP + alpha-D-Galactose <=> ADP + alpha-D-Galactose 1-phosphate (R01092, EC 2.7.1.6). Catalysed by galactokinase: galK_1 (NG74_01236), galK_2 (NG74_03718).
3) alpha-D-Galactose 1-phosphate + UDP-glucose <=> UDP-alpha-D-galactose + D-Glucose 1-phosphate. UDP-glucose + alpha-D-Galactose 1-phosphate <=> D-Glucose 1-phosphate + UDP-alpha-D-galactose (R00955, EC 2.7.7.12). Catalysed by UDPglucose--hexose-1-phosphate uridylyltransferase: galT_1 (NG74_01234), galT_2 (NG74_03717).
4) UDP-alpha-D-galactose <=> UDP-glucose. UDP-glucose <=> UDP-alpha-D-galactose (R00291, EC 5.1.3.2). Catalysed by UDP-glucose 4-epimerase: galE (NG74_01235), lnpD (NG74_03784).

Further reactions:
D-Tagatose 6-phosphate <=> D-Tagatose 1,6-bisphosphate. D-Tagatose 6-phosphate + ATP <=> D-Tagatose 1,6-bisphosphate + ADP (R03236, EC 2.7.1.11). Catalysed by 6-phosphofructokinase 1: pfkA (NG74_02770).
D-Tagatose 6-phosphate <=> D-Tagatose 1,6-bisphosphate. CTP + D-Tagatose 6-phosphate <=> CDP + D-Tagatose 1,6-bisphosphate (R03237, EC 2.7.1.11). Catalysed by 6-phosphofructokinase 1: pfkA.
D-Tagatose 6-phosphate <=> D-Tagatose 1,6-bisphosphate. UTP + D-Tagatose 6-phosphate <=> UDP + D-Tagatose 1,6-bisphosphate (R03238, EC 2.7.1.11). Catalysed by 6-phosphofructokinase 1: pfkA.
D-Tagatose 6-phosphate <=> D-Tagatose 1,6-bisphosphate. ITP + D-Tagatose 6-phosphate <=> IDP + D-Tagatose 1,6-bisphosphate (R03239, EC 2.7.1.11). Catalysed by 6-phosphofructokinase 1: pfkA.
D-Galactose <=> D-Tagatose (R13545, EC 5.3.1.4). Catalysed by L-arabinose isomerase: araA (NG74_02726).
alpha-D-Glucose <=> alpha-D-Glucose 6-phosphate. ATP + alpha-D-Glucose <=> ADP + alpha-D-Glucose 6-phosphate (R01786, EC 2.7.1.2). Catalysed by glucokinase: glcK (NG74_02424).
Lactose => Lactose 6'-phosphate. Protein N(pi)-phospho-L-histidine + Lactose <=> Protein histidine + Lactose 6'-phosphate (R04393, EC 2.7.1.207). Catalysed by lactose PTS system EIIA component: lacF_1 (NG74_01238); lactose PTS system EIICB component: lacE (NG74_01237).
Lactose 6'-phosphate => D-Galactose 6-phosphate. Lactose 6'-phosphate + H2O <=> beta-D-Glucose + D-Galactose 6-phosphate (R03256, EC 3.2.1.85). Catalysed by 6-phospho-beta-galactosidase: lacG (NG74_01239).
alpha-D-Galactosyl-(1->3)-1D-myo-inositol <=> D-Galactose + myo-Inositol. alpha-D-Galactosyl-(1->3)-1D-myo-inositol + H2O <=> myo-Inositol + D-Galactose (R01194, EC 3.2.1.22). Catalysed by alpha-galactosidase: melA (NG74_02865).
Raffinose => Sucrose. Raffinose + H2O <=> D-Galactose + Sucrose (R01103, EC 3.2.1.22). Catalysed by alpha-galactosidase: melA.
Sucrose => D-Glucose + D-Fructose. Sucrose + H2O <=> D-Fructose + D-Glucose (R00801, EC 3.2.1.10, 3.2.1.20, 3.2.1.26). Catalysed by oligo-1,6-glucosidase: ycdG (NG74_00290), malL_2 (NG74_03347); alpha-glucosidase: malL_1 (NG74_02982); beta-fructofuranosidase: sacA (NG74_03342), scrB (NG74_03702).
Raffinose => Melibiose. Raffinose + H2O <=> Melibiose + D-Fructose (R02410, EC 3.2.1.26). Catalysed by beta-fructofuranosidase: sacA, scrB.
Melibiose => D-Galactose + D-Glucose. Melibiose + H2O <=> D-Galactose + D-Glucose (R01101, EC 3.2.1.22). Catalysed by alpha-galactosidase: melA.
Stachyose => D-Galactose + Raffinose. Stachyose + H2O <=> Raffinose + D-Galactose (R03634, EC 3.2.1.22). Catalysed by alpha-galactosidase: melA.
Stachyose => D-Gal alpha 1->6D-Gal alpha 1->6D-Glucose. Stachyose + H2O <=> D-Gal alpha 1->6D-Gal alpha 1->6D-Glucose + D-Fructose (R03635, EC 3.2.1.26). Catalysed by beta-fructofuranosidase: sacA, scrB.
D-Gal alpha 1->6D-Gal alpha 1->6D-Glucose => Melibiose + D-Galactose. D-Gal alpha 1->6D-Gal alpha 1->6D-Glucose + H2O <=> D-Galactose + Melibiose (R05549, EC 3.2.1.22). Catalysed by alpha-galactosidase: melA.
D-Glucose 1-phosphate <=> UDP-glucose. UTP + D-Glucose 1-phosphate <=> Diphosphate + UDP-glucose (R00289, EC 2.7.7.9). Catalysed by UTP--glucose-1-phosphate uridylyltransferase: gtaB_1 (NG74_01907), gtaB_2 (NG74_03458).
D-Glucose 1-phosphate <=> alpha-D-Glucose 6-phosphate (R00959, EC 5.4.2.2). Catalysed by phosphoglucomutase: pgcA (NG74_00964).
3-beta-D-Galactosyl-sn-glycerol <=> Glycerol + D-Galactose. 3-beta-D-Galactosyl-sn-glycerol + H2O <=> D-Galactose + Glycerol (R01104, EC 3.2.1.22). Catalysed by alpha-galactosidase: melA.
Epimelibiose <=> D-Mannose + D-Galactose. Epimelibiose + H2O <=> D-Mannose + D-Galactose (R01329, EC 3.2.1.22). Catalysed by alpha-galactosidase: melA.
Melibiitol <=> D-Sorbitol + D-Galactose. Melibiitol + H2O <=> D-Sorbitol + D-Galactose (R02926, EC 3.2.1.22). Catalysed by alpha-galactosidase: melA.

Modules complete in this genome:
Galactose degradation, Leloir pathway, galactose => alpha-D-glucose-1P (M00632)
UDP-Gal biosynthesis, Gal => UDP-Gal (M00554)
